Transport, mitochondrial in Homo sapiens (part 1 of 2)
Subsystem of Homo sapiens (draeger-lab/SBTabEditor), a genome-scale metabolic model of Homo sapiens. It holds 441 reactions and 49 genes.

1. 5-glutamyl-10FTHF transport, mitochondrial
   10-formyltetrahydrofolate-[Glu](5) [mitochondria] -> 10-formyltetrahydrofolate-[Glu](5) [cytosol]

2. 6-glutamyl-10FTHF transport, mitochondrial
   10-formyltetrahydrofolate-[Glu](6) [mitochondria] -> 10-formyltetrahydrofolate-[Glu](6) [cytosol]

3. 7-glutamyl-10FTHF transport, mitochondrial
   10-formyltetrahydrofolate-[Glu](7) [mitochondria] -> 10-formyltetrahydrofolate-[Glu](7) [cytosol]

4. 10-Formyltetrahydrofolate mitochondrial transport via diffusion
   10-Formyltetrahydrofolate [cytosol] <-> 10-Formyltetrahydrofolate [mitochondria]

5. 11-deoxycortisol intracellular transport
   11docrtsl c [cytosol] <-> 11docrtsl c [mitochondria]

6. 11-deoxycorticosterone intracellular transport
   11-Deoxycorticosterone [cytosol] <-> 11-Deoxycorticosterone [mitochondria]

7. 24,25-Dihydroxyvitamin D2 transport from mitochondria
   24R,25-Dihyoxyvitamin D2 [mitochondria] -> 24R,25-Dihyoxyvitamin D2 [cytosol]

8. 24,25-Dihydroxyvitamin D3 transport from mitochondria
   24R,25-Dihydroxyvitamin D3 [mitochondria] -> 24R,25-Dihydroxyvitamin D3 [cytosol]

9. 3-amino-isobutyrate transport, mitochondrial
   L-3-Amino-isobutanoate [mitochondria] -> L-3-Amino-isobutanoate [cytosol]
   Genes: ABAT or ABAT

10. 3-methyl-2-oxobutanoate mitochondrial transport via proton symport
   3-Methyl-2-oxobutanoate [cytosol] + H+ [cytosol] -> 3-Methyl-2-oxobutanoate [mitochondria] + H+ [mitochondria]

11. 3-Methyl-2-oxopentanoate mitochondrial transport via proton symport
   (S)-3-Methyl-2-oxopentanoate [cytosol] + H+ [cytosol] -> (S)-3-Methyl-2-oxopentanoate [mitochondria] + H+ [mitochondria]

12. 4 aminobutanoate mitochondrial transport via diffusion
   4-Aminobutanoate [cytosol] <-> 4-Aminobutanoate [mitochondria]

13. 4-methyl-2-oxopentanoate mitochondrial transport  via proton symport
   4-Methyl-2-oxopentanoate [cytosol] + H+ [cytosol] -> 4-Methyl-2-oxopentanoate [mitochondria] + H+ [mitochondria]

14. 4-methylpentanal transport (mitochondria)
   4-Methylpentanal [cytosol] <-> 4-Methylpentanal [mitochondria]

15. 5-glutamyl-THF transport,m mitochondrial
   Pentaglutamyl folate (THF) [mitochondria] -> Pentaglutamyl folate (THF) [cytosol]

16. 6-glutamyl-DHF transport,m mitochondrial
   Haxglutamyl folate (DHF) [mitochondria] -> Haxglutamyl folate (DHF) [cytosol]

17. 6-glutamyl-THF transport,m mitochondrial
   Hexaglutamyl folate (THF) [mitochondria] -> Hexaglutamyl folate (THF) [cytosol]

18. 7-glutamyl-DHF transport,m mitochondrial
   Heptaglutamyl folate (DHF) [mitochondria] -> Heptaglutamyl folate (DHF) [cytosol]

19. 7-glutamyl-THF transport,m mitochondrial
   Heptaglutamyl folate (THF) [mitochondria] -> Heptaglutamyl folate (THF) [cytosol]

20. Aminoacetone transport (mitochondrial)
   Aminoacetone [mitochondria] -> Aminoacetone [cytosol]

21. Acetoacetate mitochondrial transport via H+ symport
   Acetoacetate [cytosol] + H+ [cytosol] <-> Acetoacetate [mitochondria] + H+ [mitochondria]
   Genes: SLC16A1

22. Acetaldehyde mitochondrial diffusion
   Acetaldehyde [mitochondria] <-> Acetaldehyde [cytosol]

23. Acetone mitochondrial transport via proton symport
   Acetone [cytosol] + H+ [cytosol] <-> Acetone [mitochondria] + H+ [mitochondria]
   Genes: SLC16A1

24. Free Diffusion
   Acetone [mitochondria] -> Acetone [extracellular space]

25. O acetylcarnintine transport into mitochondria via diffusion
   O Acetylcarnitine [cytosol] <-> O Acetylcarnitine [mitochondria]
   Genes: SLC25A20

26. Carnithine acetylcarnithine carrier  mitochondrial
   O Acetylcarnitine [cytosol] + L-Carnitine [mitochondria] <-> O Acetylcarnitine [mitochondria] + L-Carnitine [cytosol]
   Genes: SLC25A20

27. L carnitine transport out of mitochondria via diffusion
   L-Carnitine [mitochondria] <-> L-Carnitine [cytosol]
   Genes: SLC25A20

28. Facilitated Diffusion
   Malonyl-Carnitin [mitochondria] + L-Carnitine [cytosol] <-> Malonyl-Carnitin [cytosol] + L-Carnitine [mitochondria]

29. Mitochondrial Carrier (Mc) Tcdb:2.A.29.8.3
   Octanoyl carnitine [cytosol] + L-Carnitine [mitochondria] <-> Octanoyl carnitine [mitochondria] + L-Carnitine [cytosol]
   Genes: SLC25A20

30. Facilitated diffusion
   C20:4 carnitine [peroxisome/glyoxysome] + L-Carnitine [cytosol] -> C20:4 carnitine [cytosol] + L-Carnitine [peroxisome/glyoxysome]

31. HMR 2757
   C20:4 carnitine [mitochondria] + L-Carnitine [cytosol] <-> C20:4 carnitine [cytosol] + L-Carnitine [mitochondria]
   Genes: SLC25A29 or SLC22A1 or SLC22A9 or SLC25A20 or SLC22A4

32. Mitochondrial Carrier (Mc) Tcdb:2.A.29.8.3
   L-Carnitine [mitochondria] + Propionyl-carnitine [cytosol] <-> L-Carnitine [cytosol] + Propionyl-carnitine [mitochondria]
   Genes: SLC25A20

33. Mitochondrial Carrier (Mc) Tcdb:2.A.29.8.3
   Butyryl carnitine [cytosol] + L-Carnitine [mitochondria] <-> Butyryl carnitine [mitochondria] + L-Carnitine [cytosol]
   Genes: SLC25A20

34. Transport of bytyrylcarnitine into mitochondrial matrix
   Butyryl carnitine [cytosol] <-> Butyryl carnitine [mitochondria]
   Genes: SLC25A20

35. Transport of Hexadecenoate (N-C16:1) via Carnitine Antiport, Mitochondrial
   L-Carnitine [mitochondria] + Hexadecenoate (n-C16:1) [cytosol] <-> L-Carnitine [cytosol] + Hexadecenoate (n-C16:1) [mitochondria]

36. HMR 2603
   Dodecanoylcarnitine [mitochondria] + L-Carnitine [cytosol] <-> Dodecanoylcarnitine [cytosol] + L-Carnitine [mitochondria]
   Genes: SLC25A29 or SLC22A1 or SLC22A9 or SLC25A20 or SLC22A4

37. Carnitine O-Acetyltransferase
   Dodecanoylcarnitine + Coenzyme A <-> L-Carnitine + Dodecanoyl-CoA (n-C12:0CoA)  (mitochondria)
   Genes: CRAT or CPT2

38. HMR 2609
   Tetradecanoylcarnitine [mitochondria] + L-Carnitine [cytosol] <-> Tetradecanoylcarnitine [cytosol] + L-Carnitine [mitochondria]
   Genes: SLC25A29 or SLC22A1 or SLC22A9 or SLC25A20 or SLC22A4

39. Carnitine O-Acetyltransferase
   Tetradecanoylcarnitine + Coenzyme A <-> L-Carnitine + Tetradecanoyl-CoA (n-C14:0CoA)  (mitochondria)
   Genes: CRAT or CPT2

40. Carnitine O-Acetyltransferase
   9E-Tetradecenoyl Coenzyme A + L-Carnitine + 2 H+ <-> Coenzyme A + Tetradecanoyl carnitine  (mitochondria)
   Genes: CRAT or CPT2

41. HMR 2621
   Tetradecenoylcarnitine(9) [mitochondria] + L-Carnitine [cytosol] <-> Tetradecenoylcarnitine(9) [cytosol] + L-Carnitine [mitochondria]
   Genes: SLC25A29 or SLC22A1 or SLC22A9 or SLC25A20 or SLC22A4

42. Carnitine O-Acetyltransferase
   5Z-Tetradecenoyl Coenzyme A + L-Carnitine <-> Tetradecenoylcarnitine(9) + Coenzyme A  (mitochondria)
   Genes: CRAT or CPT2

43. HMR 2624
   L-Carnitine [cytosol] + Pendtadenoyl carnitine [mitochondria] <-> L-Carnitine [mitochondria] + Pendtadenoyl carnitine [cytosol]
   Genes: SLC25A29 or SLC22A1 or SLC22A9 or SLC25A20 or SLC22A4

44. HMR 2634
   L-Carnitine [cytosol] + Trans-Hexadec-2-enoyl carnitine [mitochondria] <-> L-Carnitine [mitochondria] + Trans-Hexadec-2-enoyl carnitine [cytosol]
   Genes: SLC25A29 or SLC22A1 or SLC22A9 or SLC25A20 or SLC22A4

45. Carnitine O-Acetyltransferase
   7Z-Hexadecenoyl Coenzyme A + L-Carnitine <-> Coenzyme A + Trans-Hexadec-2-enoyl carnitine  (mitochondria)
   Genes: CRAT or CPT2

46. HMR 2644
   L-Carnitine [cytosol] + Heptadecanoyl carnitine [mitochondria] <-> L-Carnitine [mitochondria] + Heptadecanoyl carnitine [cytosol]
   Genes: SLC25A29 or SLC22A1 or SLC22A9 or SLC25A20 or SLC22A4

47. HMR 2649
   Heptadecenoylcarnitine(7) [mitochondria] + L-Carnitine [cytosol] <-> Heptadecenoylcarnitine(7) [cytosol] + L-Carnitine [mitochondria]
   Genes: SLC25A29 or SLC22A1 or SLC22A9 or SLC25A20 or SLC22A4

48. Carnitine O-Acetyltransferase
   10Z-Heptadecenoyl Coenzyme A + L-Carnitine <-> Heptadecenoylcarnitine(7) + Coenzyme A  (mitochondria)
   Genes: CRAT or CPT2

49. HMR 2652
   Heptadecenoylcarnitine(8) [mitochondria] + L-Carnitine [cytosol] <-> Heptadecenoylcarnitine(8) [cytosol] + L-Carnitine [mitochondria]
   Genes: SLC25A29 or SLC22A1 or SLC22A9 or SLC25A20 or SLC22A4

50. Carnitine O-Acetyltransferase
   9Z-Heptadecenoyl Coenzyme A + L-Carnitine <-> Heptadecenoylcarnitine(8) + Coenzyme A  (mitochondria)
   Genes: CRAT or CPT2

51. Carnitine O-Acetyltransferase
   13Z-Octadecenoyl Coenzyme A + L-Carnitine <-> Coenzyme A + Octadecenoyl carnitine  (mitochondria)
   Genes: CRAT or CPT2

52. HMR 2661
   L-Carnitine [cytosol] + Vaccenyl carnitine [mitochondria] <-> L-Carnitine [mitochondria] + Vaccenyl carnitine [cytosol]
   Genes: SLC25A29 or SLC22A1 or SLC22A9 or SLC25A20 or SLC22A4

53. Carnitine transferase
   Coenzyme A + Vaccenyl carnitine <-> L-Carnitine + Vaccenyl coenzyme A  (mitochondria)
   Genes: CRAT or CPT2

54. HMR 2667
   L-Carnitine [mitochondria] + Elaidic carnitine [cytosol] <-> L-Carnitine [cytosol] + Elaidic carnitine [mitochondria]
   Genes: SLC25A29 or SLC22A1 or SLC22A9 or SLC25A20 or SLC22A4

55. HMR 2670
   Octadecenoylcarnitine(11) [mitochondria] + L-Carnitine [cytosol] <-> Octadecenoylcarnitine(11) [cytosol] + L-Carnitine [mitochondria]
   Genes: SLC25A29 or SLC22A1 or SLC22A9 or SLC25A20 or SLC22A4

56. Carnitine O-Acetyltransferase
   9E-Octadecenoic Acid + L-Carnitine <-> Coenzyme A + Elaidic carnitine  (mitochondria)
   Genes: CRAT or CPT2

57. Carnitine O-Acetyltransferase
   7Z-Octadecenoyl Coenzyme A + L-Carnitine <-> Octadecenoylcarnitine(11) + Coenzyme A  (mitochondria)
   Genes: CRAT or CPT2

58. HMR 2673
   L-Carnitine [mitochondria] + Linoelaidyl carnitine [cytosol] <-> L-Carnitine [cytosol] + Linoelaidyl carnitine [mitochondria]
   Genes: SLC25A29 or SLC22A1 or SLC22A9 or SLC25A20 or SLC22A4

59. HMR 2676
   Nonadecanoylcarnitine [mitochondria] + L-Carnitine [cytosol] <-> Nonadecanoylcarnitine [cytosol] + L-Carnitine [mitochondria]
   Genes: SLC25A29 or SLC22A1 or SLC22A9 or SLC25A20 or SLC22A4

60. Carnitine O-Acetyltransferase
   Nonadecanoylcarnitine + Coenzyme A <-> Nonadecanoyl Coenzyme A + L-Carnitine  (mitochondria)
   Genes: CRAT or CPT2

61. HMR 2679
   Arachidyl carnitine [mitochondria] + L-Carnitine [cytosol] <-> Arachidyl carnitine [cytosol] + L-Carnitine [mitochondria]
   Genes: SLC25A29 or SLC22A1 or SLC22A9 or SLC25A20 or SLC22A4

62. HMR 2682
   Eicosenoylcarnitine(7) [mitochondria] + L-Carnitine [cytosol] <-> Eicosenoylcarnitine(7) [cytosol] + L-Carnitine [mitochondria]
   Genes: SLC25A29 or SLC22A1 or SLC22A9 or SLC25A20 or SLC22A4

63. Carnitine O-Acetyltransferase
   13Z-Eicosenoyl Coenzyme A + L-Carnitine <-> Eicosenoylcarnitine(7) + Coenzyme A  (mitochondria)
   Genes: CRAT or CPT2

64. HMR 2685
   Eicosenoylcarnitine(9) [mitochondria] + L-Carnitine [cytosol] <-> Eicosenoylcarnitine(9) [cytosol] + L-Carnitine [mitochondria]
   Genes: SLC25A29 or SLC22A1 or SLC22A9 or SLC25A20 or SLC22A4

65. Carnitine O-Acetyltransferase
   11-cis-eicosenoyl-CoA + L-Carnitine <-> Eicosenoylcarnitine(9) + Coenzyme A  (mitochondria)
   Genes: CRAT or CPT2

66. HMR 2688
   Eicosenoylcarnitine(11) [mitochondria] + L-Carnitine [cytosol] <-> Eicosenoylcarnitine(11) [cytosol] + L-Carnitine [mitochondria]
   Genes: SLC25A29 or SLC22A1 or SLC22A9 or SLC25A20 or SLC22A4

67. Carnitine O-Acetyltransferase
   9Z-Eicosenoyl Coenzyme A + L-Carnitine <-> Eicosenoylcarnitine(11) + Coenzyme A  (mitochondria)
   Genes: CRAT or CPT2

68. HMR 2691
   8Z,11Z-Eicosadienoylcarnitine [cytosol] + L-Carnitine [mitochondria] <-> 8Z,11Z-Eicosadienoylcarnitine [mitochondria] + L-Carnitine [cytosol]
   Genes: SLC25A29 or SLC22A1 or SLC22A9 or SLC25A20 or SLC22A4

69. Carnitine O-Acetyltransferase
   8Z,11Z-Eicosadienoyl Coenzyme A + L-Carnitine <-> 8Z,11Z-Eicosadienoylcarnitine + Coenzyme A  (mitochondria)
   Genes: CRAT or CPT2

70. HMR 2695
   5Z,8Z,11Z-Eicosatrienoylcarnitine [cytosol] + L-Carnitine [mitochondria] <-> 5Z,8Z,11Z-Eicosatrienoylcarnitine [mitochondria] + L-Carnitine [cytosol]
   Genes: SLC25A29 or SLC22A1 or SLC22A9 or SLC25A20 or SLC22A4

71. Carnitine O-Acetyltransferase
   5Z,8Z,11Z-Eicosatrienoyl Coenzyme A + L-Carnitine <-> 5Z,8Z,11Z-Eicosatrienoylcarnitine + Coenzyme A  (mitochondria)
   Genes: CRAT or CPT2

72. HMR 2700
   Heneicosanoylcarnitine [mitochondria] + L-Carnitine [cytosol] <-> Heneicosanoylcarnitine [cytosol] + L-Carnitine [mitochondria]
   Genes: SLC25A29 or SLC22A1 or SLC22A9 or SLC25A20 or SLC22A4

73. Carnitine O-Acetyltransferase
   Heneicosanoylcarnitine + Coenzyme A <-> Heneicosanoyl Coenzyme A + L-Carnitine  (mitochondria)
   Genes: CRAT or CPT2

74. HMR 2703
   Docosanoylcarnitine [mitochondria] + L-Carnitine [cytosol] <-> Docosanoylcarnitine [cytosol] + L-Carnitine [mitochondria]
   Genes: SLC25A29 or SLC22A1 or SLC22A9 or SLC25A20 or SLC22A4

75. Carnitine O-Acetyltransferase
   Docosanoylcarnitine + Coenzyme A <-> L-Carnitine + Docosanoyl Coenzyme A  (mitochondria)
   Genes: CRAT or CPT2

76. HMR 2706
   Docosenoylcarnitine [mitochondria] + L-Carnitine [cytosol] <-> Docosenoylcarnitine [cytosol] + L-Carnitine [mitochondria]
   Genes: SLC25A29 or SLC22A1 or SLC22A9 or SLC25A20 or SLC22A4

77. Carnitine O-Acetyltransferase
   Cis-13-docosenoyl-CoA + L-Carnitine <-> Docosenoylcarnitine + Coenzyme A  (mitochondria)
   Genes: CRAT or CPT2

78. HMR 2709
   Docosenoylcarnitine(11) [mitochondria] + L-Carnitine [cytosol] <-> Docosenoylcarnitine(11) [cytosol] + L-Carnitine [mitochondria]
   Genes: SLC25A29 or SLC22A1 or SLC22A9 or SLC25A20 or SLC22A4

79. Carnitine O-Acetyltransferase
   11Z-Docosenoyl Coenzyme A + L-Carnitine <-> Docosenoylcarnitine(11) + Coenzyme A  (mitochondria)
   Genes: CRAT or CPT2

80. HMR 2712
   Octadecatrienoylcarnitine [mitochondria] + L-Carnitine [cytosol] <-> Octadecatrienoylcarnitine [cytosol] + L-Carnitine [mitochondria]
   Genes: SLC25A29 or SLC22A1 or SLC22A9 or SLC25A20 or SLC22A4

81. Carnitine O-Acetyltransferase
   Octadecatrienoylcarnitine + Coenzyme A <-> L-Carnitine + Alpha-Linolenoyl-CoA  (mitochondria)
   Genes: CRAT or CPT2

82. HMR 2715
   L-Carnitine [mitochondria] + Stearidonyl carnitine [cytosol] <-> L-Carnitine [cytosol] + Stearidonyl carnitine [mitochondria]
   Genes: SLC25A29 or SLC22A1 or SLC22A9 or SLC25A20 or SLC22A4

83. HMR 2718
   L-Carnitine [mitochondria] + Eicosatetranoyl carnitine [cytosol] <-> L-Carnitine [cytosol] + Eicosatetranoyl carnitine [mitochondria]
   Genes: SLC25A29 or SLC22A1 or SLC22A9 or SLC25A20 or SLC22A4

84. HMR 2722
   L-Carnitine [mitochondria] + Timnodonyl carnitine [cytosol] <-> L-Carnitine [cytosol] + Timnodonyl carnitine [mitochondria]
   Genes: SLC25A29 or SLC22A1 or SLC22A9 or SLC25A20 or SLC22A4

85. HMR 2727
   Clupanodonyl carnitine [cytosol] + L-Carnitine [mitochondria] <-> Clupanodonyl carnitine [mitochondria] + L-Carnitine [cytosol]
   Genes: SLC25A29 or SLC22A1 or SLC22A9 or SLC25A20 or SLC22A4

86. HMR 2731
   Cervonyl carnitine [mitochondria] + L-Carnitine [cytosol] <-> Cervonyl carnitine [cytosol] + L-Carnitine [mitochondria]
   Genes: SLC25A29 or SLC22A1 or SLC22A9 or SLC25A20 or SLC22A4

87. HMR 2734
   11Z,14Z,17Z-Eicosatrienoylcarnitine [cytosol] + L-Carnitine [mitochondria] <-> 11Z,14Z,17Z-Eicosatrienoylcarnitine [mitochondria] + L-Carnitine [cytosol]
   Genes: SLC25A29 or SLC22A1 or SLC22A9 or SLC25A20 or SLC22A4

88. Carnitine O-Acetyltransferase
   11Z,14Z,17Z-Eicosatrienoyl Coenzyme A + L-Carnitine <-> 11Z,14Z,17Z-Eicosatrienoylcarnitine + Coenzyme A  (mitochondria)
   Genes: CRAT or CPT2

89. HMR 2737
   13Z,16Z,19Z-Docosatrienoylcarnitine [cytosol] + L-Carnitine [mitochondria] <-> 13Z,16Z,19Z-Docosatrienoylcarnitine [mitochondria] + L-Carnitine [cytosol]
   Genes: SLC25A29 or SLC22A1 or SLC22A9 or SLC25A20 or SLC22A4

90. Carnitine O-Acetyltransferase
   13Z,16Z,19Z-Docosatrienoyl Coenzyme A + L-Carnitine <-> 13Z,16Z,19Z-Docosatrienoylcarnitine + Coenzyme A  (mitochondria)
   Genes: CRAT or CPT2

91. HMR 2740
   10Z,13Z,16Z,19Z-Docosatetraenoylcarnitine [cytosol] + L-Carnitine [mitochondria] <-> 10Z,13Z,16Z,19Z-Docosatetraenoylcarnitine [mitochondria] + L-Carnitine [cytosol]
   Genes: SLC25A29 or SLC22A1 or SLC22A9 or SLC25A20 or SLC22A4

92. Carnitine O-Acetyltransferase
   All-cis-10,13,16,19-docosatetraenoyl-CoA + L-Carnitine <-> 10Z,13Z,16Z,19Z-Docosatetraenoylcarnitine + Coenzyme A  (mitochondria)
   Genes: CRAT or CPT2

93. HMR 2753
   L-Carnitine [cytosol] + Dihomo-gamma-linolenyl carnitine [mitochondria] <-> L-Carnitine [mitochondria] + Dihomo-gamma-linolenyl carnitine [cytosol]
   Genes: SLC25A29 or SLC22A1 or SLC22A9 or SLC25A20 or SLC22A4

94. HMR 2760
   Adrenyl carnitine [mitochondria] + L-Carnitine [cytosol] <-> Adrenyl carnitine [cytosol] + L-Carnitine [mitochondria]
   Genes: SLC25A29 or SLC22A1 or SLC22A9 or SLC25A20 or SLC22A4

95. HMR 2764
   L-Carnitine [mitochondria] + Docosa-4,7,10,13,16-pentaenoyl carnitine [cytosol] <-> L-Carnitine [cytosol] + Docosa-4,7,10,13,16-pentaenoyl carnitine [mitochondria]
   Genes: SLC25A29 or SLC22A1 or SLC22A9 or SLC25A20 or SLC22A4

96. HMR 2769
   11Z,14Z-Eicosadienoylcarnitine [mitochondria] + L-Carnitine [cytosol] <-> 11Z,14Z-Eicosadienoylcarnitine [cytosol] + L-Carnitine [mitochondria]
   Genes: SLC25A29 or SLC22A1 or SLC22A9 or SLC25A20 or SLC22A4

97. Carnitine O-Acetyltransferase
   Cis,cis-11,14-eicosadienoyl-CoA + L-Carnitine <-> 11Z,14Z-Eicosadienoylcarnitine + Coenzyme A  (mitochondria)
   Genes: CRAT or CPT2

98. HMR 2772
   13Z,16Z-Docosadienoylcarnitine [cytosol] + L-Carnitine [mitochondria] <-> 13Z,16Z-Docosadienoylcarnitine [mitochondria] + L-Carnitine [cytosol]
   Genes: SLC25A29 or SLC22A1 or SLC22A9 or SLC25A20 or SLC22A4

99. Carnitine O-Acetyltransferase
   13Z,16Z-Docosadienoyl Coenzyme A + L-Carnitine <-> 13Z,16Z-Docosadienoylcarnitine + Coenzyme A + H+  (mitochondria)
   Genes: CRAT or CPT2

100. HMR 2775
   10Z,13Z,16Z-Docosatrienoylcarnitine [cytosol] + L-Carnitine [mitochondria] <-> 10Z,13Z,16Z-Docosatrienoylcarnitine [mitochondria] + L-Carnitine [cytosol]
   Genes: SLC25A29 or SLC22A1 or SLC22A9 or SLC25A20 or SLC22A4

101. Carnitine O-Acetyltransferase
   Cis,cis,cis-10,13,16-docosatrienoyl-CoA + L-Carnitine <-> 10Z,13Z,16Z-Docosatrienoylcarnitine + Coenzyme A  (mitochondria)
   Genes: CRAT or CPT2

102. HMR 3520
   L-Carnitine [mitochondria] + 4,8 dimethylnonanoyl carnitine [cytosol] <-> L-Carnitine [cytosol] + 4,8 dimethylnonanoyl carnitine [mitochondria]

103. HMR 8418
   L-Carnitine [mitochondria] + 2,6 dimethylheptanoyl carnitine [cytosol] <-> L-Carnitine [cytosol] + 2,6 dimethylheptanoyl carnitine [mitochondria]

104. Acetate mitochondrial transport via proton symport
   Acetate [cytosol] + H+ [cytosol] <-> Acetate [mitochondria] + H+ [mitochondria]

105. Equilibrative nucleoside transporter, mitochondrial
   Adenosine [cytosol] <-> Adenosine [mitochondria]
   Genes: SLC29A1

106. Aldosterone intracellular transport
   Aldstrn c [cytosol] <-> Aldstrn c [mitochondria]

107. L-asparagine transport, mitochondrial
   L-Asparagine [cytosol] -> L-Asparagine [mitochondria]

108. ADP/ATP transporter, mitochondrial, EC 2.7.4.6
   ADP [cytosol] + ATP [mitochondria] -> ADP [mitochondria] + ATP [cytosol]
   Genes: SLC25A6 or SLC25A4 or SLC25A5

109. Beta-alanine transport, mitochondria
   Beta-Alanine [cytosol] <-> Beta-Alanine [mitochondria]

110. (R)-3-Hydroxybutanoate mitochondrial transport via H+ symport
   (R)-3-Hydroxybutanoate [cytosol] + H+ [cytosol] <-> (R)-3-Hydroxybutanoate [mitochondria] + H+ [mitochondria]

111. Biotin reversible transport via proton symport, mitochondria
   Biotin [cytosol] + H+ [cytosol] <-> Biotin [mitochondria] + H+ [mitochondria]
   Genes: SLC16A1

112. Butyrate mitochondrial transport via proton symport, reversible
   Butyrate (n-C4:0) [cytosol] + H+ [cytosol] <-> Butyrate (n-C4:0) [mitochondria] + H+ [mitochondria]
   Genes: SLC16A1

113. Cob(II)alamine transport, mitochondrial
   Cob II alamin C62H88CoN13O14P [cytosol] -> Cob II alamin C62H88CoN13O14P [mitochondria]
   Genes: MMAA

114. Intracellular transport
   CDP diacylglycerol (homo sapiens) [cytosol] <-> CDP diacylglycerol (homo sapiens) [mitochondria]

115. Choline transport via diffusion (cytosol to mitochondria)
   Choline [cytosol] <-> Choline [mitochondria]

116. Cholesterol intracellular transport
   Chsterol c [lysosome] <-> Chsterol c [mitochondria]
   Genes: STARD3

117. Cholesterol intracellular transport
   Chsterol c [endoplasmic reticulum] <-> Chsterol c [mitochondria]

118. Cholesterol intracellular transport
   Chsterol c [cytosol] <-> Chsterol c [mitochondria]

119. CO2 transport  diffusion   mitochondrial
   CO2 [cytosol] <-> CO2 [mitochondria]

120. CoA transporter  mitochondrial   irreversible
   Coenzyme A [cytosol] <-> Coenzyme A [mitochondria]
   Genes: SLC25A16

121. Cortisol intracellular transport
   Crtsl c [cytosol] <-> Crtsl c [mitochondria]

122. Corticosterone intracellular transport
   Corticosterone [cytosol] <-> Corticosterone [mitochondria]

123. Cyanide transport via diffusion (mitochondrial)
   Hydrogen cyanide [cytosol] <-> Hydrogen cyanide [mitochondria]

124. Cytidine facilated transport in mitochondria
   Cytidine [cytosol] <-> Cytidine [mitochondria]
   Genes: SLC29A1

125. Lipid, flip-flop intracellular transport
   All trans Decaprenyl diphosphate [cytosol] <-> All trans Decaprenyl diphosphate [mitochondria]

126. Deoyguanosine transport in mitochondria
   Deoxyguanosine [cytosol] <-> Deoxyguanosine [mitochondria]

127. Dihydrofolate reversible mitochondrial transport
   7,8-Dihydrofolate [cytosol] <-> 7,8-Dihydrofolate [mitochondria]

128. D lactate transport  mitochondrial
   H+ [cytosol] + D-Lactate [cytosol] <-> H+ [mitochondria] + D-Lactate [mitochondria]
   Genes: SLC16A1

129. Dimethylglycine transport via diffusion (cytosol to mitochondria)
   N,N-Dimethylglycine [cytosol] <-> N,N-Dimethylglycine [mitochondria]

130. DATP transport via ADP antiport
   ADP [mitochondria] + DATP [cytosol] -> ADP [cytosol] + DATP [mitochondria]
   Genes: SLC25A19

131. DATP transport via ATP antiport
   ATP [mitochondria] + DATP [cytosol] -> ATP [cytosol] + DATP [mitochondria]
   Genes: SLC25A19

132. DUTP transport via ADP antiport
   ADP [mitochondria] + DUTP [cytosol] -> ADP [cytosol] + DUTP [mitochondria]
   Genes: SLC25A19

133. DUTP transport via ATP antiport
   ATP [mitochondria] + DUTP [cytosol] -> ATP [cytosol] + DUTP [mitochondria]
   Genes: SLC25A19

134. DTTP transport via ATP antiport
   ATP [mitochondria] + DTTP [cytosol] -> ATP [cytosol] + DTTP [mitochondria]
   Genes: SLC25A19

135. DTTP transport via ADP antiport
   ADP [mitochondria] + DTTP [cytosol] -> ADP [cytosol] + DTTP [mitochondria]
   Genes: SLC25A19

136. DCTP transport via ADP antiport
   ADP [mitochondria] + DCTP [cytosol] -> ADP [cytosol] + DCTP [mitochondria]
   Genes: SLC25A19

137. DCTP transport via ATP antiport
   ATP [mitochondria] + DCTP [cytosol] -> ATP [cytosol] + DCTP [mitochondria]
   Genes: SLC25A19

138. DGTP transport via ATP antiport
   ATP [mitochondria] + DGTP [cytosol] -> ATP [cytosol] + DGTP [mitochondria]
   Genes: SLC25A19

139. DGTP transport via ADP antiport
   ADP [mitochondria] + DGTP [cytosol] -> ADP [cytosol] + DGTP [mitochondria]
   Genes: SLC25A19

140. Formaldehyde transport via diffusion (mitochondrial)
   Formaldehyde [mitochondria] <-> Formaldehyde [cytosol]

141. Iron (II) transport
   Fe2+ [cytosol] + H+ [cytosol] -> Fe2+ [mitochondria] + H+ [mitochondria]

142. Formate mitochondrial transport
   Formate [mitochondria] <-> Formate [cytosol]

143. L-glutamine transport via electroneutral transporter
   L-Glutamine [cytosol] -> L-Glutamine [mitochondria]

144. Glyoxylate transport, mitochondrial
   Glyoxylate [cytosol] <-> Glyoxylate [mitochondria]

145. Glycine betaine transport via diffusion (mitochondria to cytosol)
   Glycine betaine [mitochondria] <-> Glycine betaine [cytosol]

146. Glycerol 3 phosphate shuttle
   Glycerol 3-phosphate [cytosol] -> Glycerol 3-phosphate [mitochondria]

147. Glycerol transport
   Glycerol [cytosol] <-> Glycerol [mitochondria]

148. Glycine passive transport to mitochondria
   Glycine [cytosol] <-> Glycine [mitochondria]

149. Hydrogen peroxide transport via diffusion, mitochondria
   Hydrogen peroxide [cytosol] -> Hydrogen peroxide [mitochondria]

150. H2O transport  mitochondrial
   H2O [cytosol] <-> H2O [mitochondria]
   Genes: AQP8

151. Hydroxymethylglutaryl CoA reversible mitochondrial transport
   Hydroxymethylglutaryl CoA [cytosol] <-> Hydroxymethylglutaryl CoA [mitochondria]

152. Isoleucine transport from mitochondria to cytosol
   L-Isoleucine [mitochondria] <-> L-Isoleucine [cytosol]

153. Leucine mitochondrial transport
   L-Leucine [cytosol] <-> L-Leucine [mitochondria]

154. L-lactate transport via diffusion (cytosol to mitochondria)
   L-Lactate [cytosol] -> L-Lactate [mitochondria]
   Genes: AQP9

155. L lactate transport  mitochondrial
   H+ [cytosol] + L-Lactate [cytosol] -> H+ [mitochondria] + L-Lactate [mitochondria]
   Genes: SLC16A1

156. N-acetyl-L-aspartate transport (mitochondria to cytosol)
   N-Acetyl-L-aspartate [mitochondria] -> N-Acetyl-L-aspartate [cytosol]

157. Superoxide anion transport via diffusion (mitochondria)
   Superoxide anion [cytosol] <-> Superoxide anion [mitochondria]

158. O2 transport  diffusion
   O2 [cytosol] <-> O2 [mitochondria]

159. Octanoyl-CoA transport, diffusion
   Octanoyl-CoA (n-C8:0CoA) [cytosol] -> Octanoyl-CoA (n-C8:0CoA) [mitochondria]

160. Phosphatidylcholine flippase
   ATP [cytosol] + H2O [cytosol] + Phosphatidylcholine (homo sapiens) [mitochondria] -> ADP [cytosol] + H+ [cytosol] + Phosphatidylcholine (homo sapiens) [cytosol] + Phosphate [cytosol]
   Genes: ATP10A

161. Phosphatidylethanolamine scramblase
   Phosphatidylethanolamine (homo sapiens) [cytosol] <-> Phosphatidylethanolamine (homo sapiens) [mitochondria]

162. Phosphatidylethanolamine flippase
   ATP [cytosol] + H2O [cytosol] + Phosphatidylethanolamine (homo sapiens) [cytosol] -> ADP [cytosol] + H+ [cytosol] + Phosphatidylethanolamine (homo sapiens) [mitochondria] + Phosphate [cytosol]
   Genes: ATP8A1 or ATP10A

163. Protoheme transport (mitochondria)
   Protoheme [mitochondria] <-> Protoheme [cytosol]

164. Propanoate transport, mitochondria
   Propionate (n-C3:0) [cytosol] -> Propionate (n-C3:0) [mitochondria]

165. Pregnenolone intracellular transport
   Prgnlone c [cytosol] <-> Prgnlone c [mitochondria]

166. L proline transport  mitochondrial
   L-Proline [cytosol] -> L-Proline [mitochondria]

167. Phosphatidylserine flippase
   ATP [cytosol] + H2O [cytosol] + Phosphatidylserine (homo sapiens) [cytosol] -> ADP [cytosol] + H+ [cytosol] + Phosphate [cytosol] + Phosphatidylserine (homo sapiens) [mitochondria]
   Genes: ATP8A1 or ATP10A

168. Pyruvate mitochondrial transport via proton symport
   H+ [cytosol] + Pyruvate [cytosol] -> H+ [mitochondria] + Pyruvate [mitochondria]
   Genes: SLC16A1

169. Sarcosine transport (mitochondrial)
   Sarcosine [cytosol] -> Sarcosine [mitochondria]

170. Thiocyanate transport via diffusion (mitochondrial)
   Thiocyanate [mitochondria] -> Thiocyanate [cytosol]

171. 5,6,7,8-Tetrahydrofolate transport, diffusion, mitochondrial
   5,6,7,8-Tetrahydrofolate [cytosol] <-> 5,6,7,8-Tetrahydrofolate [mitochondria]

172. Thiamine monophosphate transport, mitochondrial
   H2O [mitochondria] + Thiamin monophosphate [cytosol] <-> H2O [cytosol] + Thiamin monophosphate [mitochondria]

173. Thiamine diphosphate transport in via anion antiport, mitochondria
   2 H2O [mitochondria] + Thiamine diphosphate [cytosol] -> 2 H2O [cytosol] + Thiamine diphosphate [mitochondria]

174. Thiamine transport in via proton symport, mitochondrial
   H+ [cytosol] + Thiamin [cytosol] -> H+ [mitochondria] + Thiamin [mitochondria]

175. Thymd transport
   Thymidine [cytosol] <-> Thymidine [mitochondria]
   Genes: SLC29A1

176. Valine reversible mitochondrial transport
   L-Valine [cytosol] <-> L-Valine [mitochondria]

177. 27 hydroxy cholesterol transport
   27-Hydroxycholesterol [endoplasmic reticulum] <-> 27-Hydroxycholesterol [mitochondria]

178. Transport of 26-Hydroxycholesterol, Intracellular
   27-Hydroxycholesterol [mitochondria] <-> 27-Hydroxycholesterol [cytosol]

179. Lipid, flip-flop intracellular transport
   3alpha,7alpha-Dihydroxy-5beta-cholestane [cytosol] <-> 3alpha,7alpha-Dihydroxy-5beta-cholestane [mitochondria]

180. Lipid, flip-flop intracellular transport
   3alpha,7alpha,12alpha-Trihydroxy-5beta-cholestane [cytosol] <-> 3alpha,7alpha,12alpha-Trihydroxy-5beta-cholestane [mitochondria]

181. Mitochondrial Carrier (MC) TCDB:2.A.29.21.1
   GDP [mitochondria] + GTP [cytosol] <-> GDP [cytosol] + GTP [mitochondria]
   Genes: SLC25A6

182. Mitochondrial Carrier (MC) TCDB:2.A.29.2.2
   Malonate; propanedioate [cytosol] + Phosphate [mitochondria] <-> Malonate; propanedioate [mitochondria] + Phosphate [cytosol]
   Genes: SLC25A10

183. Mitochondrial Carrier (MC) TCDB:2.A.29.2.2
   Malonate; propanedioate [cytosol] + Sulfate [mitochondria] <-> Malonate; propanedioate [mitochondria] + Sulfate [cytosol]
   Genes: SLC25A10

184. Mitochondrial Carrier (MC) TCDB:2.A.29.2.2
   Malonate; propanedioate [cytosol] + Sulfite [mitochondria] <-> Malonate; propanedioate [mitochondria] + Sulfite [cytosol]
   Genes: SLC25A10

185. Fumarate:sulfite antiport, mitochondrial
   Fumarate [cytosol] + Sulfite [mitochondria] <-> Fumarate [mitochondria] + Sulfite [cytosol]
   Genes: SLC25A10

186. Fumarate:sulfate antiport, mitochondrial
   Fumarate [cytosol] + Sulfate [mitochondria] <-> Fumarate [mitochondria] + Sulfate [cytosol]
   Genes: SLC25A10

187. Fumarate transport, mitochondrial
   Fumarate [cytosol] + Phosphate [mitochondria] <-> Fumarate [mitochondria] + Phosphate [cytosol]
   Genes: SLC25A10

188. Fumarate:thiosulfate antiport, mitochondrial
   Fumarate [cytosol] + Thiosulfate [mitochondria] <-> Fumarate [mitochondria] + Thiosulfate [cytosol]
   Genes: SLC25A10

189. Succinate fumarate transport  mitochondrial
   Fumarate [mitochondria] + Succinate [cytosol] <-> Fumarate [cytosol] + Succinate [mitochondria]
   Genes: SLC25A10

190. Mitochondrial Carrier (MC) TCDB:2.A.29.2.2
   Fumarate [cytosol] + L-Malate [mitochondria] <-> Fumarate [mitochondria] + L-Malate [cytosol]
   Genes: SLC25A10

191. Dicarboxylate/tricarboxylate carrier (mal:akg), mitochondrial
   2-Oxoglutarate [mitochondria] + L-Malate [cytosol] <-> 2-Oxoglutarate [cytosol] + L-Malate [mitochondria]
   Genes: SLC25A11 or SLC25A10

192. Mitochondrial Carrier (MC) TCDB:2.A.29.2.2
   2-Oxoglutarate [cytosol] + Succinate [mitochondria] <-> 2-Oxoglutarate [mitochondria] + Succinate [cytosol]
   Genes: SLC25A10

193. Dicarboxylate/tricarboxylate carrier (akg:cit), mitochondrial
   2-Oxoglutarate [cytosol] + Citrate [mitochondria] <-> 2-Oxoglutarate [mitochondria] + Citrate [cytosol]
   Genes: SLC25A1

194. Mitochondrial Carrier (MC) TCDB:2.A.29.7.2
   Cis-aconitate(3-); (1Z)-prop-1-ene-1,2,3-tricarboxylat [mitochondria] + 2-Oxoglutarate [cytosol] <-> Cis-aconitate(3-); (1Z)-prop-1-ene-1,2,3-tricarboxylat [cytosol] + 2-Oxoglutarate [mitochondria]
   Genes: SLC25A1

195. Mitochondrial Carrier (MC) TCDB:2.A.29.7.2
   Cis-aconitate(3-); (1Z)-prop-1-ene-1,2,3-tricarboxylat [cytosol] + Citrate [mitochondria] <-> Cis-aconitate(3-); (1Z)-prop-1-ene-1,2,3-tricarboxylat [mitochondria] + Citrate [cytosol]
   Genes: SLC25A1

196. Mitochondrial Carrier (MC) TCDB:2.A.29.7.2
   Cis-aconitate(3-); (1Z)-prop-1-ene-1,2,3-tricarboxylat [cytosol] + Isocitrate [mitochondria] <-> Cis-aconitate(3-); (1Z)-prop-1-ene-1,2,3-tricarboxylat [mitochondria] + Isocitrate [cytosol]
   Genes: SLC25A1

197. Mitochondrial Carrier (MC) TCDB:2.A.29.7.2
   Cis-aconitate(3-); (1Z)-prop-1-ene-1,2,3-tricarboxylat [mitochondria] + Succinate [cytosol] <-> Cis-aconitate(3-); (1Z)-prop-1-ene-1,2,3-tricarboxylat [cytosol] + Succinate [mitochondria]
   Genes: SLC25A1

198. Mitochondrial Carrier (MC) TCDB:2.A.29.7.2
   Cis-aconitate(3-); (1Z)-prop-1-ene-1,2,3-tricarboxylat [mitochondria] + L-Malate [cytosol] <-> Cis-aconitate(3-); (1Z)-prop-1-ene-1,2,3-tricarboxylat [cytosol] + L-Malate [mitochondria]
   Genes: SLC25A1

199. Mitochondrial Carrier (MC) TCDB:2.A.29.7.2
   Cis-aconitate(3-); (1Z)-prop-1-ene-1,2,3-tricarboxylat [mitochondria] + Oxalate [cytosol] <-> Cis-aconitate(3-); (1Z)-prop-1-ene-1,2,3-tricarboxylat [cytosol] + Oxalate [mitochondria]
   Genes: SLC25A1

200. Mitochondrial Carrier (MC) TCDB:2.A.29.7.2
   Cis-aconitate(3-); (1Z)-prop-1-ene-1,2,3-tricarboxylat [cytosol] + 2-Oxoglutarate [mitochondria] + H+ [cytosol] -> Cis-aconitate(3-); (1Z)-prop-1-ene-1,2,3-tricarboxylat [mitochondria] + 2-Oxoglutarate [cytosol] + H+ [mitochondria]
   Genes: SLC25A1

201. Mitochondrial Carrier (MC) TCDB:2.A.29.7.2
   Cis-aconitate(3-); (1Z)-prop-1-ene-1,2,3-tricarboxylat [mitochondria] + Phosphoenolpyruvate [cytosol] -> Cis-aconitate(3-); (1Z)-prop-1-ene-1,2,3-tricarboxylat [cytosol] + Phosphoenolpyruvate [mitochondria]
   Genes: SLC25A1

202. Mitochondrial Carrier (MC) TCDB:2.A.29.7.2
   Cis-aconitate(3-); (1Z)-prop-1-ene-1,2,3-tricarboxylat [cytosol] + H+ [cytosol] + Succinate [mitochondria] -> Cis-aconitate(3-); (1Z)-prop-1-ene-1,2,3-tricarboxylat [mitochondria] + H+ [mitochondria] + Succinate [cytosol]
   Genes: SLC25A1

203. Succinate transport  mitochondrial
   Phosphate [mitochondria] + Succinate [cytosol] <-> Phosphate [cytosol] + Succinate [mitochondria]
   Genes: SLC25A10

204. Mitochondrial Carrier (MC) TCDB:2.A.29.2.2
   Sulfate [mitochondria] + Succinate [cytosol] <-> Sulfate [cytosol] + Succinate [mitochondria]
   Genes: SLC25A10

205. Malate:sulfate antiport, mitochondrial
   L-Malate [cytosol] + Sulfate [mitochondria] <-> L-Malate [mitochondria] + Sulfate [cytosol]
   Genes: SLC25A10

206. Citrate transport  mitochondrial
   Citrate [cytosol] + L-Malate [mitochondria] <-> Citrate [mitochondria] + L-Malate [cytosol]
   Genes: SLC25A1